Citrate cycle (TCA cycle) in an organism or community that the file does not name
Subsystem of M_xanthus_model_V3_hdca (BondonMickael/M_xanthus-E_coli-Predation), a genome-scale metabolic model of an organism or community that the file does not name. It holds 12 reactions and 11 genes.
The model file names no subsystems; reactions are grouped by the subsystem or pathway that their identifiers have in BiGG, VMH, KEGG or MetaCyc, so a group may be only a fragment of its pathway.

reaction | equation | compartment | EC | gene rule | PMID
rxn00250_c: Pyruvate:carbon-dioxide ligase (ADP-forming) | ATP + H2CO3 + Pyruvate <=> ADP + H+ + Oxaloacetate + Phosphate | cytosol | 6.4.1.1 | MXAN_3881 | -
rxn00248_c: (S)-malate:NAD+ oxidoreductase | L-Malate + NAD <=> H+ + NADH + Oxaloacetate | cytosol | 1.1.1.299, 1.1.1.37 | MXAN_3538 | -
rxn00256_c: acetyl-CoA:oxaloacetate C-acetyltransferase (thioester-hydrolysing) [c] | Citrate + CoA + H+ <=> Acetyl-CoA + H2O + Oxaloacetate | cytosol | 2.3.3.1, 2.3.3.3, 4.1.3.7, 2.3.3.16 | MXAN_3519 | -
rxn00285_c: Succinate:CoA ligase (ADP-forming) | ATP + CoA + Succinate <=> ADP + Phosphate + Succinyl-CoA | cytosol | 6.2.1.5 | MXAN_3541 and MXAN_3542 | -
rxn01872_c: succinyl-CoA:enzyme N6-(dihydrolipoyl)lysine S-succinyltransferase | Dihydrolipoamide + Succinyl-CoA <=> CoA + S-Succinyldihydrolipoamide | cytosol | 2.3.1.61 | MXAN_6036 | -
rxn02376_c: 3-Carboxy-1-hydroxypropyl-ThPP:lipoamde | 3-Carboxy-1-hydroxypropyl-ThPP + Lipoamide <=> S-Succinyldihydrolipoamide + TPP | cytosol | 1.2.4.2 | MXAN_6035 | -
rxn00441_c: 2-Oxoglutarate:Thiamin diphosphate 2-oxidoreductase(decarboxylating | 2-Oxoglutarate + H+ + TPP <=> 3-Carboxy-1-hydroxypropyl-ThPP + CO2 | cytosol | 1.2.4.2 | MXAN_6035 | -
rxn00799_c: (S)-malate hydro-lyase (fumarate-forming) [c] | L-Malate <=> Fumarate + H2O | cytosol | 4.2.1.2 | MXAN_3162 or MXAN_6439 | -
rxn01387_c: Isocitrate:NADP+ oxidoreductase (decarboxylating) | Isocitrate + NADP <=> H+ + NADPH + Oxalosuccinate | cytosol | 1.1.1.42 | MXAN_3537 | -
rxn00199_c: oxalosuccinate carboxy-lyase (2-oxoglutarate-forming) [c] | H+ + Oxalosuccinate => 2-Oxoglutarate + CO2 | cytosol | 4.1.1.-, 1.1.1.42 | MXAN_3537 | -
rxn01388_c: isocitrate hydro-lyase (cis-aconitate-forming) [c] | Isocitrate <=> cis-Aconitate + H2O | cytosol | 4.2.1.3 | MXAN_1363 | -
rxn00974_c: citrate hydro-lyase (cis-aconitate-forming) [c] | Citrate <=> cis-Aconitate + H2O | cytosol | 4.2.1.4, 4.2.1.3 | MXAN_1363 | -